Organism: Bos taurus
Category: Metabolite Pathway / Metabolic
Propagated by homology from SMP0026133

Summary
A triglyceride (TG, triacylglycerol, TAG, or triacylglyceride) is an ester derived from glycerol and three fatty acids. Triglycerides are the main constituents of body fat in humans and other animals, as well as vegetable fat. They are also present in the blood to enable the bidirectional transference of adipose fat and blood glucose from the liver, and are a major component of human skin oils. (Wikipedia) De novo biosynthesis of triglycerides is also known as the phosphatidic acid pathway, and it is mainly associated with the liver and adipose tissue. All membrane-localized enzymes are coloured dark green in the image. First, dihydroxyacetone phosphate (or glycerone phosphate) from glycolysis is used by the cytosolic enzyme glycerol-3-phosphate dehydrogenase [NAD(+)] to synthesize sn-glycerol 3-phosphate. Second, the mitochondrial outer membrane enzyme glycerol-3-phosphate acyltransferase esterifies an acyl-group to the sn-1 position of sn-glycerol 3-phosphate to form 1-acyl-sn-glycerol 3-phosphate (lysophosphatidic acid or LPA). The next three steps are localized to the endoplasmic reticulum membrane. The enzyme 1-acyl-sn-glycerol-3-phosphate acyltransferase converts LPA into phosphatidic acid (1,2-diacyl-sn-glycerol 3-phosphate) by esterifying an acyl-group to the sn-2 position of the glycerol backbone. Next, magnesium-dependent phosphatidate phosphatase catalyzes the conversion of phosphatidic acid into diacylglycerol. Last, the enzyme diacylglycerol O-acyltransferase synthesizes triacylglycerol from diacylglycerol and a fatty acyl-CoA.

Reactions among these elements
1. Dihydroxyacetone phosphate + NADH => Glycerol 3-phosphate + NAD; catalyst: Glycerol-3-phosphate dehydrogenase [NAD(+)], cytoplasmic (GPD1)
2. Docosahexaenoyl-CoA + Glycerol 3-phosphate => Coenzyme A + LysoPA(22:6(4Z,7Z,10Z,13Z,16Z,19Z)/0:0); catalyst: Glycerol-3-phosphate acyltransferase (GNPAT)
3. LysoPA(22:6(4Z,7Z,10Z,13Z,16Z,19Z)/0:0) + Gondoyl-CoA => Coenzyme A + PA(22:6(4Z,7Z,10Z,13Z,16Z,19Z)/20:1(11Z)); catalyst: 1-Acyl-sn-glycerol-3-phosphate acyltransferase
4. PA(22:6(4Z,7Z,10Z,13Z,16Z,19Z)/20:1(11Z)) + Water => DG(22:6(4Z,7Z,10Z,13Z,16Z,19Z)/20:1(11Z)/0:0) + Phosphate; catalyst: Phosphatidate phosphatase
5. DG(22:6(4Z,7Z,10Z,13Z,16Z,19Z)/20:1(11Z)/0:0) + Docosahexaenoyl-CoA => TG(22:6(4Z,7Z,10Z,13Z,16Z,19Z)/20:1(11Z)/22:6(4Z,7Z,10Z,13Z,16Z,19Z)) + Coenzyme A; catalyst: Diacylglycerol O-acyltransferase

Proteins
Glycerol-3-phosphate dehydrogenase [NAD(+)], cytoplasmic (GPD1, Q5EA88)

Metabolites
Coenzyme A; DG(22:6(4Z,7Z,10Z,13Z,16Z,19Z)/20:1(11Z)/0:0); Dihydroxyacetone phosphate; Docosahexaenoyl-CoA; Glycerol 3-phosphate; Gondoyl-CoA; Hydrogen Ion; LysoPA(22:6(4Z,7Z,10Z,13Z,16Z,19Z)/0:0); NAD; NADH; PA(22:6(4Z,7Z,10Z,13Z,16Z,19Z)/20:1(11Z)); Phosphate; TG(22:6(4Z,7Z,10Z,13Z,16Z,19Z)/20:1(11Z)/22:6(4Z,7Z,10Z,13Z,16Z,19Z)); Water

References
PMID 16305752, PMID 16276094, PMID 11860120, PMID 19393038, PMID 11827942, PMID 12077321

Pathway: De Novo Triacylglycerol Biosynthesis TG(22:6(4Z,7Z,10Z,13Z,16Z,19Z)/20:1(11Z)/22:6(4Z,7Z,10Z,13Z,16Z,19Z)) (SMP0158233)